Cardiolipin Biosynthesis CL(16:1(9Z)/16:0/18:2(9Z,12Z)/22:5(7Z,10Z,13Z,16Z,19Z)) (SMP0640458)

Organism: Rattus norvegicus
Category: Metabolite Pathway / Metabolic
Propagated by homology from SMP0209611

Description
Cardiolipin (CL) is an important component of the inner mitochondrial membrane where it constitutes about 20% of the total lipid composition. It is essential for the optimal function of numerous enzymes that are involved in mitochondrial energy metabolism (Wikipedia). Cardiolipin biosynthesis occurs mainly in the mitochondria, but there also exists an alternative synthesis route for CDP-diacylglycerol that takes place in the endoplasmic reticulum. This second route may supplement this pathway. All membrane-localized enzymes are coloured dark green in the image. First, dihydroxyacetone phosphate (or glycerone phosphate) from glycolysis is used by the cytosolic enzyme glycerol-3-phosphate dehydrogenase [NAD(+)] to synthesize sn-glycerol 3-phosphate. Second, the mitochondrial outer membrane enzyme glycerol-3-phosphate acyltransferase esterifies an acyl-group to the sn-1 position of sn-glycerol 3-phosphate to form 1-acyl-sn-glycerol 3-phosphate (lysophosphatidic acid or LPA). Third, the enzyme 1-acyl-sn-glycerol-3-phosphate acyltransferase converts LPA into phosphatidic acid (PA or 1,2-diacyl-sn-glycerol 3-phosphate) by esterifying an acyl-group to the sn-2 position of the glycerol backbone. PA is then transferred to the inner mitochondrial membrane to continue cardiolipin synthesis. Fourth, magnesium-dependent phosphatidate cytidylyltransferase catalyzes the conversion of PA into CDP-diacylglycerol. Fifth, CDP-diacylglycerol--glycerol-3-phosphate 3-phosphatidyltransferase synthesizes phosphatidylglycerophosphate (PGP). Sixth, phosphatidylglycerophosphatase and protein-tyrosine phosphatase dephosphorylates PGP to form phosphatidylglycerol (PG). Last, cardiolipin synthase catalyzes the synthesis of cardiolipin by transferring a phosphatidyl group from a second CDP-diacylglycerol to PG. It requires a divalent metal cation cofactor.

References
PMID 15057822, PMID 22673903, PMID 15489334, PMID 15632090